AGORA2 Burkholderia cenocepacia PC184: Arginine and proline metabolism
Organism: Burkholderia cenocepacia PC184
48 reactions and 105 genes.

1. trans-4-Hydroxy-L-proline 2-epimerase, EC 5.1.1.8
   trans-4-hydroxy-L-proline <=> cis-4-Hydroxy-D-proline  (cytosol)
   Genes: WP_034174223.1 or BCPG_RS23100 or WP_034175348.1

2. cis-4-Hydroxy-D-proline:oxygen oxidoreductase (deaminating), EC 1.4.3.3
   cis-4-Hydroxy-D-proline + O2 => 1-Pyrroline-4-hydroxy-2-carboxylate + Hydrogen peroxide + H+  (cytosol)
   Genes: WP_012336799.1

3. 1-Pyrroline-4-hydroxy-2-carboxylate aminohydrolase (decyclizing), EC 3.5.4.22
   1-Pyrroline-4-hydroxy-2-carboxylate + H2O + H+ <=> 2,5-Dioxopentanoate + Ammonium  (cytosol)
   Genes: BCPG_RS04390 or WP_034175456.1

4. 5-deoxyadenosine nuclosidase
   5-Deoxyadenosine + H2O => 5-deoxyribose + Adenine  (cytosol)

5. N-acetylornithine carbamoyltransferase, EC 2.1.3.9
   N(2)-acetyl-L-ornithine + Carbamoyl phosphate => N-Acetyl-L-citrulline + phosphate  (cytosol)
   Genes: BCPG_RS05920 or WP_006481254.1 or WP_006481216.1 or WP_034175472.1 or BCPG_RS29790 or WP_006476941.1

6. Trans-aconitate methyltransferase, EC 2.1.1.144
   trans-Aconitate + S-Adenosyl-L-methionine => E-3-carboxy-2-pentenedioate 6-methyl ester + S-Adenosyl-L-homocysteine  (cytosol)
   Genes: BCPG_RS21870 or WP_034175009.1

7. S-Adenosyl-L-methionine:[myelin-basic-protein]-arginine N-omega methyltransferase
   S-Adenosyl-L-methionine + [Myeline basic protein] L-arginine <=> S-Adenosyl-L-homocysteine + H+ + [Myeline basic protein] N(omega)-methyl-L-arginine  (cytosol)
   Genes: WP_006477665.1

8. acetylornithine transaminase, EC 2.6.1.11
   N(2)-acetyl-L-ornithine + 2-Oxoglutarate <=> 2-acetamido-5-oxopentanoate + L-glutamate  (cytosol)
   Genes: BCPG_RS12060 or WP_006476440.1

9. glutamate 5-kinase, EC 2.7.2.11
   ATP + L-glutamate => ADP + L-Glutamate 5-phosphate  (cytosol)
   Genes: BCPG_RS06170 or proB [WP_006476997.1]

10. Glutamate-5-semialdehyde dehydrogenase, reversible, EC 1.2.1.41
   L-Glutamate 5-phosphate + H+ + NADPH <=> L-Glutamate 5-semialdehyde + NADP+ + phosphate  (cytosol)
   Genes: BCPG_RS05825

11. L-Ornithine:2-oxo-acid aminotransferase
   2-Oxocarboxylate + Ornithine <=> L-Glutamate 5-semialdehyde + H+ + L-2-Amino acid  (cytosol)
   Genes: WP_011549532.1

12. L-ornithine:2-oxoglutarate aminotransferase
   2-Oxoglutarate + Ornithine <=> 3,4-Dihydro-2H-Pyrrole-2-carboxylate + L-glutamate + H2O + H+  (cytosol)
   Genes: WP_011549532.1

13. ornithine transacetylase, EC 2.3.1.35
   N(2)-acetyl-L-ornithine + L-glutamate <=> N-acetyl-L-glutamate(2-) + Ornithine  (cytosol)
   Genes: BCPG_RS06250

14. acetylglutamate kinase, EC 2.7.2.8
   N-acetyl-L-glutamate(2-) + ATP => N-acetyl-L-gamma-glutamyl phosphate(3-) + ADP  (cytosol)
   Genes: (BCPG_RS21245 or WP_006479758.1 or argB [WP_006490510.1] or BCPG_RS08995) or (BCPG_RS08995 or argB [WP_006490510.1] or BCPG_RS21245 or WP_006479758.1)

15. L-Arginine:glycine amidinotransferase
   4-Aminobutanoate + L-arginine <=> 4-Guanidinobutanoate + Ornithine  (cytosol)
   Genes: BCPG_RS12890 or WP_012328950.1

16. 4-Guanidinobutanoate amidinohydrolase
   4-Guanidinobutanoate + H2O <=> 4-Aminobutanoate + Urea  (cytosol)
   Genes: BCPG_RS24250 or WP_034175081.1 or WP_034175082.1 or BCPG_RS24255 or BCPG_RS17710 or WP_006479089.1

17. urease, EC 3.5.1.5
   H2O + 2 H+ + Urea => CO2 + 2 Ammonium  (cytosol)
   Genes: (BCPG_RS04630 and BCPG_RS04625 and BCPG_RS04620) or ((BCPG_RS04645 or WP_006476704.1) and (WP_006476702.1 or BCPG_RS04635) and (WP_012328047.1 or BCPG_RS04615) and (BCPG_RS04640 or WP_012328044.1))

18. ornithine cyclodeaminase, EC 4.3.1.12
   Ornithine => Ammonium + L-proline  (cytosol)
   Genes: BCPG_RS04915 or BCPG_RS21020 or WP_006476752.1 or WP_034174963.1 or WP_034175279.1 or BCPG_RS17575 or BCPG_RS21065 or WP_006479719.1

19. Proline Dehydrogenase, EC 1.5.-.-, 1.5.99.8
   FAD + L-proline => 1-Pyrroline-5-carboxylate + FADH2 + H+  (cytosol)
   Genes: BCPG_RS07855

20. ornithine transaminase, EC 2.6.1.13
   2-Oxoglutarate + Ornithine => L-Glutamate 5-semialdehyde + L-glutamate  (cytosol)
   Genes: WP_011549532.1

21. Adenosylmethionine Decarboxylase, EC 4.1.1.50
   S-Adenosyl-L-methionine + H+ => S-Adenosylmethioninamine + CO2  (cytosol)
   Genes: BCPG_RS27390

22. allophanate hydrolase, EC 3.5.1.54
   Allophanate + H2O + 3 H+ => 2 CO2 + 2 Ammonium  (cytosol)
   Genes: (WP_006477548.1 or WP_006477547.1) or (BCPG_RS09280 and BCPG_RS09285)

23. amidase, EC 3.5.1.4
   4-Guanidinobutanamide + H2O => 4-Guanidinobutanoate + Ammonium  (cytosol)
   Genes: BCPG_RS16180 or BCPG_RS22750 or BCPG_RS02215 or WP_023476821.1

24. amidase, EC 3.5.1.4
   H2O + 2-Phenylacetamide => Ammonium + phenylacetate  (cytosol)
   Genes: BCPG_RS16180 or WP_023476821.1 or BCPG_RS02215 or BCPG_RS22750

25. amidase, EC 3.5.1.4
   Acetamide + H2O => Acetate + Ammonium  (cytosol)
   Genes: WP_023476821.1 or BCPG_RS02215 or BCPG_RS22750 or BCPG_RS16180

26. amidase, EC 3.5.1.4
   Acrylamide + H2O => acrylate + Ammonium  (cytosol)
   Genes: BCPG_RS16180 or BCPG_RS22750 or BCPG_RS02215 or WP_023476821.1

27. arginine decarboxylase, EC 4.1.1.19
   L-arginine + H+ => agmatinium(2+) + CO2  (cytosol)
   Genes: BCPG_RS18770 or BCPG_RS12360 or WP_034174855.1

28. agmatinase, EC 3.5.3.11
   agmatinium(2+) + H2O => Putrescine + Urea  (cytosol)
   Genes: WP_006478757.1 or WP_006480507.1 or BCPG_RS15950

29. Spermidine:putrescine 4-aminobutyltransferase
   Putrescine + Spermidine <=> trimethylenediaminium + Homospermidine  (cytosol)
   Genes: WP_006479623.1

30. putrescine:pyruvate aminotransferase
   Putrescine + Pyruvate <=> 4-Aminobutanal + L-alanine  (cytosol)
   Genes: WP_023477026.1

31. Arginine racemase
   L-arginine <=> D-arginine  (cytosol)
   Genes: BCPG_RS10090

32. Arginine succinyltransferase, EC 2.3.1.109
   L-arginine + Succinyl-CoA => CoA + H+ + N2-Succinyl-L-arginine  (cytosol)
   Genes: BCPG_RS03110 or WP_006476438.1

33. Succinylarginine dihydrolase, EC 2.6.1.69
   2 H2O + 2 H+ + N2-Succinyl-L-arginine => CO2 + 2 Ammonium + N2-Succinyl-L-ornithine  (cytosol)
   Genes: BCPG_RS03100 or WP_011544989.1

34. Succinylornithine transaminase, EC 2.6.1.81
   2-Oxoglutarate + N2-Succinyl-L-ornithine => L-glutamate + N2-Succinyl-L-glutamate 5-semialdehyde  (cytosol)
   Genes: BCPG_RS03120

35. Succinylglutamic semialdehyde dehydrogenase, EC 1.2.1.71
   H2O + NAD+ + N2-Succinyl-L-glutamate 5-semialdehyde => 2 H+ + NADH + N2-Succinyl-L-glutamate  (cytosol)
   Genes: BCPG_RS03105

36. Succinylglutamate desuccinylase, EC 3.5.1.96
   H2O + N2-Succinyl-L-glutamate => L-glutamate + Succinate  (cytosol)
   Genes: (WP_027805884.1 or BCPG_RS03095 or WP_050766419.1) or (WP_050766419.1 or WP_027805884.1 or BCPG_RS03095)

37. Creatinine iminohydrolase
   creatinine + H2O + H+ <=> N-Methylhydantoin + Ammonium  (cytosol)
   Genes: BCPG_RS28170 or BCPG_RS04405 or ribA [WP_006480964.1]

38. Diamine oxidase
   1,5-Diaminopentane + H2O + O2 => 5-Aminopentanal + Hydrogen peroxide + Ammonium  (cytosol)
   Genes: BCPG_RS23005

39. L-Erythro-4-Hydroxyglutamate:2-Oxoglutarate Aminotransferase, EC 2.6.1.1
   2-Oxoglutarate + erythro-4-hydroxy-L-glutamate(1-) => 4-hydroxy-2-oxoglutarate(2-) + L-glutamate  (cytosol)
   Genes: BCPG_RS13520 or BCPG_RS07880 or BCPG_RS13450 or BCPG_RS30215 or BCPG_RS30015 or BCPG_RS16455 or WP_006476169.1 or BCPG_RS21315 or BCPG_RS18085 or BCPG_RS30205 or WP_006478300.1 or BCPG_RS25790

40. 2-dehydro-3-deoxy-phosphogluconate aldolase, EC 4.1.2.14
   4-hydroxy-2-oxoglutarate(2-) <=> glyoxylate + Pyruvate  (cytosol)
   Genes: (BCPG_RS05805 and BCPG_RS05805) or BCPG_RS05805

41. gamma-glutamyl-gamma aminobutyric acid dehydrogenase, EC 1.2.1.-
   gamma-glutamyl-gamma-butyraldehyde + H2O + NADP+ <=> gamma-glutamyl-gamma aminobutyric acid + 2 H+ + NADPH  (cytosol)
   Genes: BCPG_RS09540 or (WP_012338485.1 or BCPG_RS19085)

42. Gamma-glutamyl-gamma aminobutyric acid dehydrogenase, NAD, EC 1.2.1.-
   gamma-glutamyl-gamma-butyraldehyde + H2O + NAD+ <=> gamma-glutamyl-gamma aminobutyric acid + 2 H+ + NADH  (cytosol)
   Genes: BCPG_RS09540 or (WP_012338485.1 or BCPG_RS19085)

43. Glutathionylspermidine amidase, EC 3.5.1.78
   Glutathionylspermidine + H2O => Reduced glutathione + Spermidine  (cytosol)
   Genes: BCPG_RS10875

44. Spermidine acetyltransferase, EC 2.3.1.57
   Acetyl-CoA + Spermidine => N(1)-acetylspermidinium(2+) + CoA + H+  (cytosol)
   Genes: BCPG_RS08660 or BCPG_RS08080

45. Spermidine acetyltransferase (N8), EC 2.3.1.57, 2.6.1.29
   Acetyl-CoA + Spermidine => CoA + H+ + N(8)-acetylspermidinium(2+)  (cytosol)
   Genes: BCPG_RS08660 or BCPG_RS08080

46. N-Methylputrescine Hydrolase
   H2O + N-methylputrescinium(2+) + O2 => 4-Methylaminobutanal + Hydrogen peroxide + Ammonium  (cytosol)
   Genes: BCPG_RS23005

47. methylthioadenosine nucleosidase, EC 3.2.2.16
   5-Methylthioadenosine + H2O => 5-Methylthio-D-ribose + Adenine  (cytosol)
   Genes: BCPG_RS01885 and BCPG_RS01885

48. Proline dehydrogenase (trans-4-Hydroxy-L-proline), EC 1.5.99.8
   trans-4-hydroxy-L-proline + FAD <=> L-1-Pyrroline-3-hydroxy-5-carboxylate + FADH2 + H+  (cytosol)
   Genes: BCPG_RS07855